thiamine salvage IV (yeast) in an organism or community that the file does not name
Subsystem of output_orthofinder_from_IAI1 (PaulineGHG/aucomana), a genome-scale metabolic model of an organism or community that the file does not name. It holds 4 reactions and 4 genes.

1. pyridoxal-pyridoxamine kinase/hydroxymethylpyrimidine kinase (OHMETPYRKIN-RXN)
   ATP + 4-amino-2-methyl-5-pyrimidinemethanol → H+ + ADP + 4-amino-2-methyl-5-(phosphooxymethyl)pyrimidine  (cytosol)
   Genes: (SF2473) or (SF2165)

2. bifunctional hydroxy-methylpyrimidine kinase and hydroxy-phosphomethylpyrimidine kinase (PYRIMSYN3-RXN)
   4-amino-2-methyl-5-(phosphooxymethyl)pyrimidine + ATP → 4-amino-2-methyl-5-(diphosphooxymethyl)pyrimidine + ADP  (cytosol)
   Genes: SF2165

3. thiamin phosphate synthase (thiamin phosphate pyrophosphorylase) (THI-P-SYN-RXN)
   4-methyl-5-(2-phosphooxyethyl)thiazole + 4-amino-2-methyl-5-(diphosphooxymethyl)pyrimidine + H+ → thiamine phosphate + diphosphate  (cytosol)
   Genes: SF4065

4. hydoxyethylthiazole kinase (THIAZOLSYN3-RXN)
   ATP + 5-(2-hydroxyethyl)-4-methylthiazole → H+ + ADP + 4-methyl-5-(2-phosphooxyethyl)thiazole  (cytosol)
   Genes: SF2166